Transport, periplasmatic in Escherichia coli KTE88 (part 5 of 5)
Subsystem of AGORA2 Escherichia coli KTE88, a genome-scale metabolic model of Escherichia coli KTE88, version 2.01. It holds 1141 reactions.

924. SKF 104557  (N-Despropyl Ropinirole) diffusion extracellular to periplasm
   SKF 104557 (N-Despropyl Ropinirole) [extracellular space] <-> SKF 104557 (N-Despropyl Ropinirole) [periplasm]

925. SKF 96990 Glucuronide diffusion extracellular to periplasm
   SKF 96990 Glucuronide [extracellular space] <-> SKF 96990 Glucuronide [periplasm]

926. Glucuronate transport in via proton symport SKF 96990 Glucuronide, periplasmatic
   H+ [periplasm] + SKF 96990 Glucuronide [periplasm] -> H+ [cytosol] + SKF 96990 Glucuronide [cytosol]

927. beta-glucuronidase reaction product export SKF 96990, periplasmatic
   SKF 96990 [cytosol] -> SKF 96990 [periplasm]

928. SKF 96990 diffusion extracellular to periplasm
   SKF 96990 [extracellular space] <-> SKF 96990 [periplasm]

929. SKF 89124 Glucuronide diffusion extracellular to periplasm
   SKF 89124 Glucuronide [extracellular space] <-> SKF 89124 Glucuronide [periplasm]

930. Glucuronate transport in via proton symport SKF 89124 Glucuronide, periplasmatic
   H+ [periplasm] + SKF 89124 Glucuronide [periplasm] -> H+ [cytosol] + SKF 89124 Glucuronide [cytosol]

931. beta-glucuronidase reaction product export Hydroxy Ropinirole, periplasmatic
   Hydroxy Ropinirole [cytosol] -> Hydroxy Ropinirole [periplasm]

932. Hydroxy Ropinirole diffusion extracellular to periplasm
   Hydroxy Ropinirole [extracellular space] <-> Hydroxy Ropinirole [periplasm]

933. rosuvastatin-glucuronide diffusion extracellular to periplasm
   rosuvastatin-glucuronide [extracellular space] <-> rosuvastatin-glucuronide [periplasm]

934. Glucuronate transport in via proton symport rosuvastatin-glucuronide, periplasmatic
   H+ [periplasm] + rosuvastatin-glucuronide [periplasm] -> H+ [cytosol] + rosuvastatin-glucuronide [cytosol]

935. beta-glucuronidase reaction product export rosuvastatin, periplasmatic
   rosuvastatin [cytosol] -> rosuvastatin [periplasm]

936. rosuvastatin diffusion extracellular to periplasm
   rosuvastatin [extracellular space] <-> rosuvastatin [periplasm]

937. R-6-Hydroxywarfarin Glucuronate diffusion extracellular to periplasm
   R-6-Hydroxywarfarin Glucuronate [extracellular space] <-> R-6-Hydroxywarfarin Glucuronate [periplasm]

938. Glucuronate transport in via proton symport R-6-Hydroxywarfarin Glucuronate, periplasmatic
   R-6-Hydroxywarfarin Glucuronate [periplasm] + H+ [periplasm] -> R-6-Hydroxywarfarin Glucuronate [cytosol] + H+ [cytosol]

939. beta-glucuronidase reaction product export R-6-Hydroxywarfarin, periplasmatic
   R-6-Hydroxywarfarin [cytosol] -> R-6-Hydroxywarfarin [periplasm]

940. R-6-Hydroxywarfarin diffusion extracellular to periplasm
   R-6-Hydroxywarfarin [extracellular space] <-> R-6-Hydroxywarfarin [periplasm]

941. R-7-Hydroxy Warfarin Glucuronate diffusion extracellular to periplasm
   R-7-Hydroxy Warfarin Glucuronate [extracellular space] <-> R-7-Hydroxy Warfarin Glucuronate [periplasm]

942. Glucuronate transport in via proton symport R-7-Hydroxy Warfarin Glucuronate, periplasmatic
   R-7-Hydroxy Warfarin Glucuronate [periplasm] + H+ [periplasm] -> R-7-Hydroxy Warfarin Glucuronate [cytosol] + H+ [cytosol]

943. beta-glucuronidase reaction product export R-7-Hydroxywarfarin, periplasmatic
   R-7-Hydroxywarfarin [cytosol] -> R-7-Hydroxywarfarin [periplasm]

944. R-7-Hydroxywarfarin diffusion extracellular to periplasm
   R-7-Hydroxywarfarin [extracellular space] <-> R-7-Hydroxywarfarin [periplasm]

945. R-8-Hydroxywarfarin Glucuronate diffusion extracellular to periplasm
   R-8-Hydroxywarfarin Glucuronate [extracellular space] <-> R-8-Hydroxywarfarin Glucuronate [periplasm]

946. Glucuronate transport in via proton symport R-8-Hydroxywarfarin Glucuronate, periplasmatic
   R-8-Hydroxywarfarin Glucuronate [periplasm] + H+ [periplasm] -> R-8-Hydroxywarfarin Glucuronate [cytosol] + H+ [cytosol]

947. beta-glucuronidase reaction product export R-8-Hydroxywarfarin, periplasmatic
   R-8-Hydroxywarfarin [cytosol] -> R-8-Hydroxywarfarin [periplasm]

948. R-8-Hydroxywarfarin diffusion extracellular to periplasm
   R-8-Hydroxywarfarin [extracellular space] <-> R-8-Hydroxywarfarin [periplasm]

949. Salicin diffusion extracellular to periplasm
   Salicin [extracellular space] <-> Salicin [periplasm]

950. salicin transport via PEP:Pyr PTS, periplasmatic
   Phosphoenolpyruvate [cytosol] + Salicin [periplasm] -> Pyruvate [cytosol] + Salicin 6-phosphate [cytosol]

951. D-glucitol diffusion extracellular to periplasm
   D-glucitol [extracellular space] <-> D-glucitol [periplasm]

952. D sorbitol transport via PEPPyr PTS, periplasmatic
   Phosphoenolpyruvate [cytosol] + D-glucitol [periplasm] -> Pyruvate [cytosol] + D-Sorbitol 6-phosphate [cytosol]

953. beta-glucuronidase reaction product export Sb-611855 (Intermediate Of M3), periplasmatic
   Sb-611855 (Intermediate Of M3) [cytosol] -> Sb-611855 (Intermediate Of M3) [periplasm]

954. Sb-611855 (Intermediate Of M3) diffusion extracellular to periplasm
   Sb-611855 (Intermediate Of M3) [extracellular space] <-> Sb-611855 (Intermediate Of M3) [periplasm]

955. beta-glucuronidase reaction product export Sb_Y (Intermediate Of M4), periplasmatic
   Sb_Y (Intermediate Of M4) [cytosol] -> Sb_Y (Intermediate Of M4) [periplasm]

956. Sb_Y (Intermediate Of M4) diffusion extracellular to periplasm
   Sb_Y (Intermediate Of M4) [extracellular space] <-> Sb_Y (Intermediate Of M4) [periplasm]

957. SCH 488128 diffusion extracellular to periplasm
   SCH 488128 [extracellular space] <-> SCH 488128 [periplasm]

958. Glucuronate transport in via proton symport SCH 488128, periplasmatic
   H+ [periplasm] + SCH 488128 [periplasm] -> H+ [cytosol] + SCH 488128 [cytosol]

959. SCH 57871 Glucuronide diffusion extracellular to periplasm
   SCH 57871 Glucuronide [extracellular space] <-> SCH 57871 Glucuronide [periplasm]

960. Glucuronate transport in via proton symport SCH 57871 Glucuronide, periplasmatic
   H+ [periplasm] + SCH 57871 Glucuronide [periplasm] -> H+ [cytosol] + SCH 57871 Glucuronide [cytosol]

961. beta-glucuronidase reaction product export SCH 57871, periplasmatic
   SCH 57871 [cytosol] -> SCH 57871 [periplasm]

962. SCH 57871 diffusion extracellular to periplasm
   SCH 57871 [extracellular space] <-> SCH 57871 [periplasm]

963. selenite diffusion extracellular to periplasm
   selenite [extracellular space] <-> selenite [periplasm]

964. selenate diffusion extracellular to periplasm
   selenate [extracellular space] <-> selenate [periplasm]

965. D-serine diffusion extracellular to periplasm
   D-serine [extracellular space] <-> D-serine [periplasm]

966. d_Serine transport via proton symport, periplasmatic
   H+ [periplasm] + D-serine [periplasm] <-> H+ [cytosol] + D-serine [cytosol]

967. L-serine diffusion extracellular to periplasm
   L-serine [extracellular space] <-> L-serine [periplasm]

968. Major Facilitator (Mfs) Tcdb:2.A.18.8.1, periplasmatic
   H+ [periplasm] + L-serine [periplasm] -> H+ [cytosol] + L-serine [cytosol]

969. Major Facilitator (Mfs) Tcdb:2.A.1.44.1, periplasmatic
   L-serine [periplasm] <-> L-serine [cytosol]

970. Nw 1689 Acyl Glucuronide diffusion extracellular to periplasm
   Nw 1689 Acyl Glucuronide [extracellular space] <-> Nw 1689 Acyl Glucuronide [periplasm]

971. Glucuronate transport in via proton symport Nw 1689 Acyl Glucuronide, periplasmatic
   H+ [periplasm] + Nw 1689 Acyl Glucuronide [periplasm] -> H+ [cytosol] + Nw 1689 Acyl Glucuronide [cytosol]

972. beta-glucuronidase reaction product export Nw 1689 (N-Dealkylated Safinamide), periplasmatic
   Nw 1689 (N-Dealkylated Safinamide) [cytosol] -> Nw 1689 (N-Dealkylated Safinamide) [periplasm]

973. Nw 1689 (N-Dealkylated Safinamide) diffusion extracellular to periplasm
   Nw 1689 (N-Dealkylated Safinamide) [extracellular space] <-> Nw 1689 (N-Dealkylated Safinamide) [periplasm]

974. Sulfathiazole Glucuronide diffusion extracellular to periplasm
   Sulfathiazole Glucuronide [extracellular space] <-> Sulfathiazole Glucuronide [periplasm]

975. Glucuronate transport in via proton symport Sulfathiazole Glucuronide, periplasmatic
   H+ [periplasm] + Sulfathiazole Glucuronide [periplasm] -> H+ [cytosol] + Sulfathiazole Glucuronide [cytosol]

976. beta-glucuronidase reaction product export Sulfathiazole, periplasmatic
   Sulfathiazole [cytosol] -> Sulfathiazole [periplasm]

977. Sulfathiazole diffusion extracellular to periplasm
   Sulfathiazole [extracellular space] <-> Sulfathiazole [periplasm]

978. Siroheme diffusion extracellular to periplasm
   Siroheme [extracellular space] <-> Siroheme [periplasm]

979. Siroheme transport via ABC system, periplasmatic
   ATP [cytosol] + H2O [cytosol] + Siroheme [periplasm] -> ADP [cytosol] + H+ [cytosol] + phosphate [cytosol] + Siroheme [cytosol]

980. simvastatin-acyl-glucuronide diffusion extracellular to periplasm
   simvastatin-acyl-glucuronide [extracellular space] <-> simvastatin-acyl-glucuronide [periplasm]

981. Glucuronate transport in via proton symport simvastatin-acyl-glucuronide, periplasmatic
   H+ [periplasm] + simvastatin-acyl-glucuronide [periplasm] -> H+ [cytosol] + simvastatin-acyl-glucuronide [cytosol]

982. 2-Sulfamoylacetylphenol Glucuronide diffusion extracellular to periplasm
   2-Sulfamoylacetylphenol Glucuronide [extracellular space] <-> 2-Sulfamoylacetylphenol Glucuronide [periplasm]

983. Glucuronate transport in via proton symport 2-Sulfamoylacetylphenol Glucuronide, periplasmatic
   H+ [periplasm] + 2-Sulfamoylacetylphenol Glucuronide [periplasm] -> H+ [cytosol] + 2-Sulfamoylacetylphenol Glucuronide [cytosol]

984. beta-glucuronidase reaction product export 2-Sulfamoylacetylphenol, periplasmatic
   2-Sulfamoylacetylphenol [cytosol] -> 2-Sulfamoylacetylphenol [periplasm]

985. 2-Sulfamoylacetylphenol diffusion extracellular to periplasm
   2-Sulfamoylacetylphenol [extracellular space] <-> 2-Sulfamoylacetylphenol [periplasm]

986. beta-glucuronidase reaction product export simvastatin dihydroxy acid form, periplasmatic
   simvastatin dihydroxy acid form [cytosol] -> simvastatin dihydroxy acid form [periplasm]

987. simvastatin dihydroxy acid form diffusion extracellular to periplasm
   simvastatin dihydroxy acid form [extracellular space] <-> simvastatin dihydroxy acid form [periplasm]

988. SN38 glucuronide diffusion extracellular to periplasm
   SN38 glucuronide [extracellular space] <-> SN38 glucuronide [periplasm]

989. Glucuronate transport in via proton symport SN38 glucuronide, periplasmatic
   H+ [periplasm] + SN38 glucuronide [periplasm] -> H+ [cytosol] + SN38 glucuronide [cytosol]

990. beta-glucuronidase reaction product export SN-38 (active metabolite of irinotecan), periplasmatic
   SN-38 [cytosol] -> SN-38 [periplasm]

991. SN-38 diffusion extracellular to periplasm
   SN-38 [extracellular space] <-> SN-38 [periplasm]

992. sulfate diffusion extracellular to periplasm
   sulfate [extracellular space] <-> sulfate [periplasm]

993. sulfate transport in via proton symport, periplasmatic
   H+ [periplasm] + sulfate [periplasm] <-> H+ [cytosol] + sulfate [cytosol]

994. sulfate transport via ABC system, periplasmatic, EC 3.6.3.25
   ATP [cytosol] + H2O [cytosol] + sulfate [periplasm] -> ADP [cytosol] + H+ [cytosol] + phosphate [cytosol] + sulfate [cytosol]

995. Spermidine diffusion extracellular to periplasm
   Spermidine [extracellular space] <-> Spermidine [periplasm]

996. spermidine transport via ABC system, periplasmatic, EC 3.6.3.31
   ATP [cytosol] + H2O [cytosol] + Spermidine [periplasm] -> ADP [cytosol] + H+ [cytosol] + phosphate [cytosol] + Spermidine [cytosol]

997. Sulfinpyrazone Glucuronide diffusion extracellular to periplasm
   Sulfinpyrazone Glucuronide [extracellular space] <-> Sulfinpyrazone Glucuronide [periplasm]

998. Glucuronate transport in via proton symport Sulfinpyrazone Glucuronide, periplasmatic
   H+ [periplasm] + Sulfinpyrazone Glucuronide [periplasm] -> H+ [cytosol] + Sulfinpyrazone Glucuronide [cytosol]

999. Sulfinpyrazone Sulfone Glucuronide diffusion extracellular to periplasm
   Sulfinpyrazone Sulfone Glucuronide [extracellular space] <-> Sulfinpyrazone Sulfone Glucuronide [periplasm]

1000. Glucuronate transport in via proton symport Sulfinpyrazone Sulfone Glucuronide, periplasmatic
   H+ [periplasm] + Sulfinpyrazone Sulfone Glucuronide [periplasm] -> H+ [cytosol] + Sulfinpyrazone Sulfone Glucuronide [cytosol]

1001. beta-glucuronidase reaction product export Sulfinpyrazone Sulfone, periplasmatic
   Sulfinpyrazone Sulfone [cytosol] -> Sulfinpyrazone Sulfone [periplasm]

1002. Sulfinpyrazone Sulfone diffusion extracellular to periplasm
   Sulfinpyrazone Sulfone [extracellular space] <-> Sulfinpyrazone Sulfone [periplasm]

1003. beta-glucuronidase reaction product export Sulfinpyrazone, periplasmatic
   Sulfinpyrazone [cytosol] -> Sulfinpyrazone [periplasm]

1004. Sulfinpyrazone diffusion extracellular to periplasm
   Sulfinpyrazone [extracellular space] <-> Sulfinpyrazone [periplasm]

1005. Sitagliptin M3 (Ether Glucuronide Conjugate Of A Hydroxylated Derivative) diffusion extracellular to periplasm
   Sitagliptin M3 (Ether Glucuronide Conjugate Of A Hydroxylated Derivative) [extracellular space] <-> Sitagliptin M3 (Ether Glucuronide Conjugate Of A Hydroxylated Derivative) [periplasm]

1006. Glucuronate transport in via proton symport Sitagliptin M3 (Ether Glucuronide Conjugate Of A Hydroxylated Derivative), periplasm... <Preview truncated at 128 characters>
   H+ [periplasm] + Sitagliptin M3 (Ether Glucuronide Conjugate Of A Hydroxylated Derivative) [periplasm] -> H+ [cytosol] + Sitagliptin M3 (Ether Glucuronide Conjugate Of A Hydroxylated Derivative) [cytosol]

1007. Sitagliptin M4 (N-Carbomyl Glucuronide Conjugate) diffusion extracellular to periplasm
   Sitagliptin M4 (N-Carbomyl Glucuronide Conjugate) [extracellular space] <-> Sitagliptin M4 (N-Carbomyl Glucuronide Conjugate) [periplasm]

1008. Glucuronate transport in via proton symport Sitagliptin M4 (N-Carbomyl Glucuronide Conjugate), periplasmatic
   H+ [periplasm] + Sitagliptin M4 (N-Carbomyl Glucuronide Conjugate) [periplasm] -> H+ [cytosol] + Sitagliptin M4 (N-Carbomyl Glucuronide Conjugate) [cytosol]

1009. beta-glucuronidase reaction product export Sitagliptin, periplasmatic
   Sitagliptin [cytosol] -> Sitagliptin [periplasm]

1010. Sitagliptin diffusion extracellular to periplasm
   Sitagliptin [extracellular space] <-> Sitagliptin [periplasm]

1011. Stachyose diffusion extracellular to periplasm
   Stachyose [extracellular space] <-> Stachyose [periplasm]

1012. stachyose transport via ABC system (import), periplasmatic
   ATP [cytosol] + H2O [cytosol] + Stachyose [periplasm] -> ADP [cytosol] + H+ [cytosol] + phosphate [cytosol] + Stachyose [cytosol]

1013. Sucrose diffusion extracellular to periplasm
   Sucrose [extracellular space] <-> Sucrose [periplasm]

1014. sucrose transport via PEP:Pyr PTS, periplasmatic
   Phosphoenolpyruvate [cytosol] + Sucrose [periplasm] -> Pyruvate [cytosol] + Sucrose 6-phosphate [cytosol]

1015. sulfoacetate diffusion extracellular to periplasm
   sulfoacetate [extracellular space] <-> sulfoacetate [periplasm]

1016. sulfoacetate transport via ABC system, periplasmatic
   ATP [cytosol] + H2O [cytosol] + sulfoacetate [periplasm] -> ADP [cytosol] + H+ [cytosol] + phosphate [cytosol] + sulfoacetate [cytosol]

1017. S-4-Hydroxywarfarin Glucuronate diffusion extracellular to periplasm
   S-4-Hydroxywarfarin Glucuronate [extracellular space] <-> S-4-Hydroxywarfarin Glucuronate [periplasm]

1018. Glucuronate transport in via proton symport S-4-Hydroxywarfarin Glucuronate, periplasmatic
   S-4-Hydroxywarfarin Glucuronate [periplasm] + H+ [periplasm] -> S-4-Hydroxywarfarin Glucuronate [cytosol] + H+ [cytosol]

1019. beta-glucuronidase reaction product export S-4-Hydroxywarfarin, periplasmatic
   S-4-Hydroxywarfarin [cytosol] -> S-4-Hydroxywarfarin [periplasm]

1020. S-4-Hydroxywarfarin diffusion extracellular to periplasm
   S-4-Hydroxywarfarin [extracellular space] <-> S-4-Hydroxywarfarin [periplasm]

1021. S-6-Hydroxywarfarin Glucuronate diffusion extracellular to periplasm
   S-6-Hydroxywarfarin Glucuronate [extracellular space] <-> S-6-Hydroxywarfarin Glucuronate [periplasm]

1022. Glucuronate transport in via proton symport S-6-Hydroxywarfarin Glucuronate, periplasmatic
   S-6-Hydroxywarfarin Glucuronate [periplasm] + H+ [periplasm] -> S-6-Hydroxywarfarin Glucuronate [cytosol] + H+ [cytosol]

1023. beta-glucuronidase reaction product export S-6-Hydroxywarfarin, periplasmatic
   S-6-Hydroxywarfarin [cytosol] -> S-6-Hydroxywarfarin [periplasm]

1024. S-6-Hydroxywarfarin diffusion extracellular to periplasm
   S-6-Hydroxywarfarin [extracellular space] <-> S-6-Hydroxywarfarin [periplasm]

1025. D-Tagaturonate diffusion extracellular to periplasm
   D-Tagaturonate [extracellular space] <-> D-Tagaturonate [periplasm]

1026. D-Tagaturonate transport via ABC system, periplasmatic
   ATP [cytosol] + H2O [cytosol] + D-Tagaturonate [periplasm] -> ADP [cytosol] + H+ [cytosol] + phosphate [cytosol] + D-Tagaturonate [cytosol]

1027. N-(2-Methyl-3-Chlorophenyl)-Anthranilic Acid diffusion extracellular to periplasm
   N-(2-Methyl-3-Chlorophenyl)-Anthranilic Acid [extracellular space] <-> N-(2-Methyl-3-Chlorophenyl)-Anthranilic Acid [periplasm]

1028. Glucuronate transport in via proton symport N-(2-Methyl-3-Chlorophenyl)-Anthranilic Acid, periplasmatic
   H+ [periplasm] + N-(2-Methyl-3-Chlorophenyl)-Anthranilic Acid [periplasm] -> H+ [cytosol] + N-(2-Methyl-3-Chlorophenyl)-Anthranilic Acid [cytosol]

1029. Taurine diffusion extracellular to periplasm
   Taurine [extracellular space] <-> Taurine [periplasm]

1030. taurine transport via ABC system, periplasmatic, EC 3.6.3.36
   ATP [cytosol] + H2O [cytosol] + Taurine [periplasm] -> ADP [cytosol] + H+ [cytosol] + phosphate [cytosol] + Taurine [cytosol]

1031. Taurocholate diffusion extracellular to periplasm
   taurocholate [extracellular space] <-> taurocholate [periplasm]

1032. taurochenodeoxycholate diffusion extracellular to periplasm
   taurochenodeoxycholate [extracellular space] <-> taurochenodeoxycholate [periplasm]

1033. Taurodeoxycholic acid diffusion extracellular to periplasm
   Taurodeoxycholic acid [extracellular space] <-> Taurodeoxycholic acid [periplasm]

1034. Troglitazone Glucuronide diffusion extracellular to periplasm
   Troglitazone Glucuronide [extracellular space] <-> Troglitazone Glucuronide [periplasm]

1035. Glucuronate transport in via proton symport Troglitazone Glucuronide, periplasmatic
   H+ [periplasm] + Troglitazone Glucuronide [periplasm] -> H+ [cytosol] + Troglitazone Glucuronide [cytosol]

1036. beta-glucuronidase reaction product export Troglitazone, periplasmatic
   Troglitazone [cytosol] -> Troglitazone [periplasm]

1037. Troglitazone diffusion extracellular to periplasm
   Troglitazone [extracellular space] <-> Troglitazone [periplasm]

1038. Tetrahydrofolate secretion, periplasmatic
   5,6,7,8-Tetrahydrofolate [cytosol] -> 5,6,7,8-Tetrahydrofolate [periplasm]

1039. 5,6,7,8-Tetrahydrofolate diffusion extracellular to periplasm
   5,6,7,8-Tetrahydrofolate [extracellular space] <-> 5,6,7,8-Tetrahydrofolate [periplasm]

1040. Thiamin diffusion extracellular to periplasm
   Thiamin [extracellular space] <-> Thiamin [periplasm]

1041. thiamine transport via ABC system, periplasmatic
   ATP [cytosol] + H2O [cytosol] + Thiamin [periplasm] -> ADP [cytosol] + H+ [cytosol] + phosphate [cytosol] + Thiamin [cytosol]

1042. Thiamine Transport in via Proton Antiport, periplasmatic
   H+ [cytosol] + Thiamin [periplasm] <-> H+ [periplasm] + Thiamin [cytosol]

1043. L-threonine diffusion extracellular to periplasm
   L-threonine [extracellular space] <-> L-threonine [periplasm]

1044. L-threonine reversible transport via proton symport, periplasmatic
   H+ [periplasm] + L-threonine [periplasm] <-> H+ [cytosol] + L-threonine [cytosol]

1045. beta-glucuronidase reaction product export thiomethyl-sulphoxide-conjugate-acetaminophen, periplasmatic
   thiomethyl-sulphoxide-conjugate-acetaminophen [cytosol] -> thiomethyl-sulphoxide-conjugate-acetaminophen [periplasm]

1046. thiomethyl-sulphoxide-conjugate-acetaminophen diffusion extracellular to periplasm
   thiomethyl-sulphoxide-conjugate-acetaminophen [extracellular space] <-> thiomethyl-sulphoxide-conjugate-acetaminophen [periplasm]

1047. Thymidine diffusion extracellular to periplasm
   Thymidine [extracellular space] <-> Thymidine [periplasm]

1048. Thymidine Transport in via Proton Symport Reversible, periplasmatic
   H+ [periplasm] + Thymidine [periplasm] <-> H+ [cytosol] + Thymidine [cytosol]

1049. beta-glucuronidase reaction product export Tolfenamic Acid 1A, periplasmatic
   Tolfenamic Acid 1A [cytosol] -> Tolfenamic Acid 1A [periplasm]

1050. Tolfenamic Acid 1A diffusion extracellular to periplasm
   Tolfenamic Acid 1A [extracellular space] <-> Tolfenamic Acid 1A [periplasm]

1051. beta-glucuronidase reaction product export Tolfenamic Acid 1B, periplasmatic
   Tolfenamic Acid 1B [cytosol] -> Tolfenamic Acid 1B [periplasm]

1052. Tolfenamic Acid 1B diffusion extracellular to periplasm
   Tolfenamic Acid 1B [extracellular space] <-> Tolfenamic Acid 1B [periplasm]

1053. beta-glucuronidase reaction product export Tolfenamic Acid 1X, periplasmatic
   Tolfenamic Acid 1X [cytosol] -> Tolfenamic Acid 1X [periplasm]

1054. Tolfenamic Acid 1X diffusion extracellular to periplasm
   Tolfenamic Acid 1X [extracellular space] <-> Tolfenamic Acid 1X [periplasm]

1055. beta-glucuronidase reaction product export Tolfenamic Acid 2A, periplasmatic
   Tolfenamic Acid 2A [cytosol] -> Tolfenamic Acid 2A [periplasm]

1056. Tolfenamic Acid 2A diffusion extracellular to periplasm
   Tolfenamic Acid 2A [extracellular space] <-> Tolfenamic Acid 2A [periplasm]

1057. beta-glucuronidase reaction product export Tolfenamic Acid 2, periplasmatic
   Tolfenamic Acid 2 [cytosol] -> Tolfenamic Acid 2 [periplasm]

1058. Tolfenamic Acid 2 diffusion extracellular to periplasm
   Tolfenamic Acid 2 [extracellular space] <-> Tolfenamic Acid 2 [periplasm]

1059. beta-glucuronidase reaction product export Tolfenamic Acid 3, periplasmatic
   Tolfenamic Acid 3 [cytosol] -> Tolfenamic Acid 3 [periplasm]

1060. Tolfenamic Acid 3 diffusion extracellular to periplasm
   Tolfenamic Acid 3 [extracellular space] <-> Tolfenamic Acid 3 [periplasm]

1061. beta-glucuronidase reaction product export Tolfenamic Acid 4, periplasmatic
   Tolfenamic Acid 4 [cytosol] -> Tolfenamic Acid 4 [periplasm]

1062. Tolfenamic Acid 4 diffusion extracellular to periplasm
   Tolfenamic Acid 4 [extracellular space] <-> Tolfenamic Acid 4 [periplasm]

1063. N-(2-Hydroxymethyl-3-Chlorophenyl)-Anthranilic Acid  diffusion extracellular to periplasm
   N-(2-Hydroxymethyl-3-Chlorophenyl)-Anthranilic Acid [extracellular space] <-> N-(2-Hydroxymethyl-3-Chlorophenyl)-Anthranilic Acid [periplasm]

1064. Glucuronate transport in via proton symport N-(2-Hydroxymethyl-3-Chlorophenyl)-Anthranilic Acid, periplasmatic
   H+ [periplasm] + N-(2-Hydroxymethyl-3-Chlorophenyl)-Anthranilic Acid [periplasm] -> H+ [cytosol] + N-(2-Hydroxymethyl-3-Chlorophenyl)-Anthranilic Acid [cytosol]

1065. N-(2-Hydroxymethyl-3-Chloro-4-Hydroxyphenyl)-Anthranilic Acid  diffusion extracellular to periplasm
   N-(2-Hydroxymethyl-3-Chloro-4-Hydroxyphenyl)-Anthranilic Acid [extracellular space] <-> N-(2-Hydroxymethyl-3-Chloro-4-Hydroxyphenyl)-Anthranilic Acid [periplasm]

1066. Glucuronate transport in via proton symport N-(2-Hydroxymethyl-3-Chloro-4-Hydroxyphenyl)-Anthranilic Acid, periplasmatic
   H+ [periplasm] + N-(2-Hydroxymethyl-3-Chloro-4-Hydroxyphenyl)-Anthranilic Acid [periplasm] -> H+ [cytosol] + N-(2-Hydroxymethyl-3-Chloro-4-Hydroxyphenyl)-Anthranilic Acid [cytosol]

1067. N-(2-Formyl-3-Chlorophenyl) Anthranilic Acid  diffusion extracellular to periplasm
   N-(2-Formyl-3-Chlorophenyl) Anthranilic Acid [extracellular space] <-> N-(2-Formyl-3-Chlorophenyl) Anthranilic Acid [periplasm]

1068. Glucuronate transport in via proton symport N-(2-Formyl-3-Chlorophenyl) Anthranilic Acid, periplasmatic
   H+ [periplasm] + N-(2-Formyl-3-Chlorophenyl) Anthranilic Acid [periplasm] -> H+ [cytosol] + N-(2-Formyl-3-Chlorophenyl) Anthranilic Acid [cytosol]

1069. Tolfenamic Acid M4A diffusion extracellular to periplasm
   Tolfenamic Acid M4A [extracellular space] <-> Tolfenamic Acid M4A [periplasm]

1070. Glucuronate transport in via proton symport Tolfenamic Acid M4A, periplasmatic
   H+ [periplasm] + Tolfenamic Acid M4A [periplasm] -> H+ [cytosol] + Tolfenamic Acid M4A [cytosol]

1071. N-(2-Methyl-3- Chloro-4-Hydroxyphenyl)-Anthranilic Acid  diffusion extracellular to periplasm
   N-(2-Methyl-3- Chloro-4-Hydroxyphenyl)-Anthranilic Acid [extracellular space] <-> N-(2-Methyl-3- Chloro-4-Hydroxyphenyl)-Anthranilic Acid [periplasm]

1072. Glucuronate transport in via proton symport N-(2-Methyl-3- Chloro-4-Hydroxyphenyl)-Anthranilic Acid, periplasmatic
   H+ [periplasm] + N-(2-Methyl-3- Chloro-4-Hydroxyphenyl)-Anthranilic Acid [periplasm] -> H+ [cytosol] + N-(2-Methyl-3- Chloro-4-Hydroxyphenyl)-Anthranilic Acid [cytosol]

1073. Tolfenamic Acid M5A diffusion extracellular to periplasm
   Tolfenamic Acid M5A [extracellular space] <-> Tolfenamic Acid M5A [periplasm]

1074. Glucuronate transport in via proton symport Tolfenamic Acid M5A, periplasmatic
   H+ [periplasm] + Tolfenamic Acid M5A [periplasm] -> H+ [cytosol] + Tolfenamic Acid M5A [cytosol]

1075. Tolfenamic Acid M5B diffusion extracellular to periplasm
   Tolfenamic Acid M5B [extracellular space] <-> Tolfenamic Acid M5B [periplasm]

1076. Glucuronate transport in via proton symport Tolfenamic Acid M5B, periplasmatic
   H+ [periplasm] + Tolfenamic Acid M5B [periplasm] -> H+ [cytosol] + Tolfenamic Acid M5B [cytosol]

1077. N-(2-Methyl-3-Chloro-5-Hydroxyphenyl)-Anthranilic Acid  diffusion extracellular to periplasm
   N-(2-Methyl-3-Chloro-5-Hydroxyphenyl)-Anthranilic Acid [extracellular space] <-> N-(2-Methyl-3-Chloro-5-Hydroxyphenyl)-Anthranilic Acid [periplasm]

1078. Glucuronate transport in via proton symport N-(2-Methyl-3-Chloro-5-Hydroxyphenyl)-Anthranilic Acid, periplasmatic
   H+ [periplasm] + N-(2-Methyl-3-Chloro-5-Hydroxyphenyl)-Anthranilic Acid [periplasm] -> H+ [cytosol] + N-(2-Methyl-3-Chloro-5-Hydroxyphenyl)-Anthranilic Acid [cytosol]

1079. beta-glucuronidase reaction product export N-(2-Methyl-3-Chloro-5-Hydroxyphenyl)-Anthranilic Acid, periplasmatic
   N-(2-Methyl-3-Chloro-5-Hydroxyphenyl)-Anthranilic Acid [cytosol] -> N-(2-Methyl-3-Chloro-5-Hydroxyphenyl)-Anthranilic Acid [periplasm]

1080. N-(2-Carboxy-3-Chlorophenyl)-Anthranilic Acid  diffusion extracellular to periplasm
   N-(2-Carboxy-3-Chlorophenyl)-Anthranilic Acid [extracellular space] <-> N-(2-Carboxy-3-Chlorophenyl)-Anthranilic Acid [periplasm]

1081. Glucuronate transport in via proton symport N-(2-Carboxy-3-Chlorophenyl)-Anthranilic Acid, periplasmatic
   H+ [periplasm] + N-(2-Carboxy-3-Chlorophenyl)-Anthranilic Acid [periplasm] -> H+ [cytosol] + N-(2-Carboxy-3-Chlorophenyl)-Anthranilic Acid [cytosol]

1082. N-(2-Methyl-3-Chloro-4-Metoxyphenyl)-Anthranilic Acid  diffusion extracellular to periplasm
   N-(2-Methyl-3-Chloro-4-Metoxyphenyl)-Anthranilic Acid [extracellular space] <-> N-(2-Methyl-3-Chloro-4-Metoxyphenyl)-Anthranilic Acid [periplasm]

1083. Glucuronate transport in via proton symport N-(2-Methyl-3-Chloro-4-Metoxyphenyl)-Anthranilic Acid, periplasmatic
   H+ [periplasm] + N-(2-Methyl-3-Chloro-4-Metoxyphenyl)-Anthranilic Acid [periplasm] -> H+ [cytosol] + N-(2-Methyl-3-Chloro-4-Metoxyphenyl)-Anthranilic Acid [cytosol]

1084. beta-glucuronidase reaction product export Tolfenamic Acid, periplasmatic
   Tolfenamic Acid [cytosol] -> Tolfenamic Acid [periplasm]

1085. Tolfenamic Acid diffusion extracellular to periplasm
   Tolfenamic Acid [extracellular space] <-> Tolfenamic Acid [periplasm]

1086. Telmisartan Glucuronide diffusion extracellular to periplasm
   Telmisartan Glucuronide [extracellular space] <-> Telmisartan Glucuronide [periplasm]

1087. Glucuronate transport in via proton symport Telmisartan Glucuronide, periplasmatic
   H+ [periplasm] + Telmisartan Glucuronide [periplasm] -> H+ [cytosol] + Telmisartan Glucuronide [cytosol]

1088. beta-glucuronidase reaction product export Telmisartan, periplasmatic
   Telmisartan [cytosol] -> Telmisartan [periplasm]

1089. Telmisartan diffusion extracellular to periplasm
   Telmisartan [extracellular space] <-> Telmisartan [periplasm]

1090. beta-glucuronidase reaction product export thiomethyl-conjugate-acetaminophen, periplasmatic
   thiomethyl-conjugate-acetaminophen [cytosol] -> thiomethyl-conjugate-acetaminophen [periplasm]

1091. thiomethyl-conjugate-acetaminophen diffusion extracellular to periplasm
   thiomethyl-conjugate-acetaminophen [extracellular space] <-> thiomethyl-conjugate-acetaminophen [periplasm]

1092. Trimethylamine N-oxide diffusion extracellular to periplasm
   Trimethylamine N-oxide [extracellular space] <-> Trimethylamine N-oxide [periplasm]

1093. trimethylamine diffusion extracellular to periplasm
   trimethylamine [extracellular space] <-> trimethylamine [periplasm]

1094. Tolcapone N-Acetyl Amino Glucuronide diffusion extracellular to periplasm
   Tolcapone N-Acetyl Amino Glucuronide [extracellular space] <-> Tolcapone N-Acetyl Amino Glucuronide [periplasm]

1095. Glucuronate transport in via proton symport Tolcapone N-Acetyl Amino Glucuronide, periplasmatic
   H+ [periplasm] + Tolcapone N-Acetyl Amino Glucuronide [periplasm] -> H+ [cytosol] + Tolcapone N-Acetyl Amino Glucuronide [cytosol]

1096. beta-glucuronidase reaction product export Tolcapone N-Acetyl Amino Metabolite, periplasmatic
   Tolcapone N-Acetyl Amino Metabolite [cytosol] -> Tolcapone N-Acetyl Amino Metabolite [periplasm]

1097. Tolcapone N-Acetyl Amino Metabolite diffusion extracellular to periplasm
   Tolcapone N-Acetyl Amino Metabolite [extracellular space] <-> Tolcapone N-Acetyl Amino Metabolite [periplasm]

1098. Tolcapone Amine Glucuronide diffusion extracellular to periplasm
   Tolcapone Amine Glucuronide [extracellular space] <-> Tolcapone Amine Glucuronide [periplasm]

1099. Glucuronate transport in via proton symport Tolcapone Amine Glucuronide, periplasmatic
   H+ [periplasm] + Tolcapone Amine Glucuronide [periplasm] -> H+ [cytosol] + Tolcapone Amine Glucuronide [cytosol]

1100. beta-glucuronidase reaction product export Tolcapone Amine Derivative, periplasmatic
   Tolcapone Amine Derivative [cytosol] -> Tolcapone Amine Derivative [periplasm]

1101. Tolcapone Amine Derivative diffusion extracellular to periplasm
   Tolcapone Amine Derivative [extracellular space] <-> Tolcapone Amine Derivative [periplasm]

1102. Tolcapone 3-Beta-D-Glucuronide diffusion extracellular to periplasm
   Tolcapone 3-Beta-D-Glucuronide [extracellular space] <-> Tolcapone 3-Beta-D-Glucuronide [periplasm]

1103. Glucuronate transport in via proton symport Tolcapone 3-Beta-D-Glucuronide, periplasmatic
   H+ [periplasm] + Tolcapone 3-Beta-D-Glucuronide [periplasm] -> H+ [cytosol] + Tolcapone 3-Beta-D-Glucuronide [cytosol]

1104. beta-glucuronidase reaction product export Tolcapone?Ñ?è, periplasmatic
   Tolcapone [cytosol] -> Tolcapone [periplasm]

1105. Tolcapone?Ñ?è diffusion extracellular to periplasm
   Tolcapone [extracellular space] <-> Tolcapone [periplasm]

1106. beta-glucuronidase reaction product export Tempol Hydroxylamine, periplasmatic
   Tempol Hydroxylamine [cytosol] -> Tempol Hydroxylamine [periplasm]

1107. Tempol Hydroxylamine diffusion extracellular to periplasm
   Tempol Hydroxylamine [extracellular space] <-> Tempol Hydroxylamine [periplasm]

1108. Tempol 1-O-Glucuronide And 4-O-Glucoside diffusion extracellular to periplasm
   Tempol 1-O-Glucuronide And 4-O-Glucoside [extracellular space] <-> Tempol 1-O-Glucuronide And 4-O-Glucoside [periplasm]

1109. Glucuronate transport in via proton symport Tempol 1-O-Glucuronide And 4-O-Glucoside, periplasmatic
   H+ [periplasm] + Tempol 1-O-Glucuronide And 4-O-Glucoside [periplasm] -> H+ [cytosol] + Tempol 1-O-Glucuronide And 4-O-Glucoside [cytosol]

1110. Tempol 4-O-Glucuronide diffusion extracellular to periplasm
   Tempol 4-O-Glucuronide [extracellular space] <-> Tempol 4-O-Glucuronide [periplasm]

1111. Glucuronate transport in via proton symport Tempol 4-O-Glucuronide, periplasmatic
   H+ [periplasm] + Tempol 4-O-Glucuronide [periplasm] -> H+ [cytosol] + Tempol 4-O-Glucuronide [cytosol]

1112. beta-glucuronidase reaction product export Tempol 4-O-Glucoside, periplasmatic
   Tempol 4-O-Glucoside [cytosol] -> Tempol 4-O-Glucoside [periplasm]

1113. Tempol 4-O-Glucoside diffusion extracellular to periplasm
   Tempol 4-O-Glucoside [extracellular space] <-> Tempol 4-O-Glucoside [periplasm]

1114. Trehalose diffusion extracellular to periplasm
   Trehalose [extracellular space] <-> Trehalose [periplasm]

1115. trehalose transport via PEP:Pyr PTS, periplasmatic, EC 2.7.1.69
   Phosphoenolpyruvate [cytosol] + Trehalose [periplasm] -> Pyruvate [cytosol] + alpha,alpha-Trehalose 6-phosphate [cytosol]

1116. L-tryptophan diffusion extracellular to periplasm
   L-tryptophan [extracellular space] <-> L-tryptophan [periplasm]

1117. L-tryptophan reversible transport via proton symport, periplasmatic
   H+ [periplasm] + L-tryptophan [periplasm] <-> H+ [cytosol] + L-tryptophan [cytosol]

1118. thiomethyl-sulphoxide-acetaminophen-glucuronide diffusion extracellular to periplasm
   thiomethyl-sulphoxide-acetaminophen-glucuronide [extracellular space] <-> thiomethyl-sulphoxide-acetaminophen-glucuronide [periplasm]

1119. Glucuronate transport in via proton symport thiomethyl-sulphoxide-acetaminophen-glucuronide, periplasmatic
   H+ [periplasm] + thiomethyl-sulphoxide-acetaminophen-glucuronide [periplasm] -> H+ [cytosol] + thiomethyl-sulphoxide-acetaminophen-glucuronide [cytosol]

1120. thiosulfate(2-) diffusion extracellular to periplasm
   thiosulfate(2-) [extracellular space] <-> thiosulfate(2-) [periplasm]

1121. thiosulfate transport via ABC system, periplasmatic, EC 3.6.3.25
   ATP [cytosol] + H2O [cytosol] + thiosulfate(2-) [periplasm] -> ADP [cytosol] + H+ [cytosol] + phosphate [cytosol] + thiosulfate(2-) [cytosol]

1122. tetradecanoate (n-C14:0) diffusion extracellular to periplasm
   tetradecanoate (n-C14:0) [extracellular space] <-> tetradecanoate (n-C14:0) [periplasm]

1123. Tetradecanoate transport via proton symport, periplasmatic
   H+ [periplasm] + tetradecanoate (n-C14:0) [periplasm] -> H+ [cytosol] + tetradecanoate (n-C14:0) [cytosol]

1124. L-tyrosine diffusion extracellular to periplasm
   L-tyrosine [extracellular space] <-> L-tyrosine [periplasm]

1125. L-tyrosine reversible transport via proton symport, periplasmatic
   H+ [periplasm] + L-tyrosine [periplasm] <-> H+ [cytosol] + L-tyrosine [cytosol]

1126. uracil diffusion extracellular to periplasm
   uracil [extracellular space] <-> uracil [periplasm]

1127. uracil transport in via proton symport, periplasmatic
   H+ [periplasm] + uracil [periplasm] -> H+ [cytosol] + uracil [cytosol]

1128. Uridine diffusion extracellular to periplasm
   Uridine [extracellular space] <-> Uridine [periplasm]

1129. Uridine Transport in via Proton Symport Reversible, periplasmatic
   H+ [periplasm] + Uridine [periplasm] <-> H+ [cytosol] + Uridine [cytosol]

1130. L-valine diffusion extracellular to periplasm
   L-valine [extracellular space] <-> L-valine [periplasm]

1131. L-valine transport via ABC system, periplasmatic
   ATP [cytosol] + H2O [cytosol] + L-valine [periplasm] -> ADP [cytosol] + H+ [cytosol] + phosphate [cytosol] + L-valine [cytosol]

1132. L-valine reversible transport via proton symport, periplasmatic
   H+ [periplasm] + L-valine [periplasm] <-> H+ [cytosol] + L-valine [cytosol]

1133. Xanthine diffusion extracellular to periplasm
   Xanthine [extracellular space] <-> Xanthine [periplasm]

1134. xanthine transport in via proton symport, periplasmatic
   H+ [periplasm] + Xanthine [periplasm] -> H+ [cytosol] + Xanthine [cytosol]

1135. xanthosine diffusion extracellular to periplasm
   xanthosine [extracellular space] <-> xanthosine [periplasm]

1136. Xanthosine transport via proton symport (periplasm), periplasmatic
   H+ [periplasm] + xanthosine [periplasm] <-> H+ [cytosol] + xanthosine [cytosol]

1137. aldehydo-D-xylose diffusion extracellular to periplasm
   aldehydo-D-xylose [extracellular space] <-> aldehydo-D-xylose [periplasm]

1138. D-xylose transport via ABC system, periplasmatic
   ATP [cytosol] + H2O [cytosol] + aldehydo-D-xylose [periplasm] -> ADP [cytosol] + H+ [cytosol] + phosphate [cytosol] + aldehydo-D-xylose [cytosol]

1139. D-Xylose Reversible Transport, periplasmatic
   aldehydo-D-xylose [periplasm] <-> aldehydo-D-xylose [cytosol]

1140. Zinc diffusion extracellular to periplasm
   Zinc [extracellular space] <-> Zinc [periplasm]

1141. zinc transport via ABC system, periplasmatic, EC 3.6.3.5
   ATP [cytosol] + H2O [cytosol] + Zinc [periplasm] -> ADP [cytosol] + H+ [cytosol] + phosphate [cytosol] + Zinc [cytosol]